One subsystem of Pseudomonas_SEED_model (Devlin-Moyer/macaw), a genome-scale metabolic model of Pseudomonas putida KT2440: 20 reactions and 30 genes.
The model file names no subsystems; reactions are grouped by the subsystem or pathway that their identifiers have in BiGG, VMH, KEGG or MetaCyc, so a group may be only a fragment of its pathway.

- 2-Oxoglutarate + L-histidinol-phosphate <=> L-Glutamate + imidazole acetol-phosphate in the cytosol_0. 5-Amino-2-oxopentanoate:2-oxoglutarate aminotransferase (EC 2.6.1.9), encoded by PP_0967 and unknown gene.
- H2O + N-Formyl-L-glutamate <=> L-Glutamate + Formate in the cytosol_0. N-Formyl-L-glutamate amidohydrolase (EC 3.5.1.68), encoded by PP_5029.
- L-Glutamate + Formamide => H2O + N-Formimino-L-glutamate in the cytosol_0. N-Formimino-L-glutamate formiminohydrolase (EC 3.5.3.8), encoded by PP_4822.
- H2O + N-Formimino-L-glutamate <=> NH3 + N-Formyl-L-glutamate in the cytosol_0. N-Formimino-L-glutamate iminohydrolase (EC 3.5.3.13), encoded by PP_5036.
- L-Glutamate + 5-Formiminotetrahydrofolate <=> Tetrahydrofolate + N-Formimino-L-glutamate in the cytosol_0. 5-Formiminotetrahydrofolate:L-glutamate N-formiminotransferase (EC 2.1.2.5), encoded by PP_0067.
- ATP + PRPP => PPi + H+ + Phosphoribosyl-ATP in the cytosol_0. 1 5 phospho D ribosyl ATP diphosphate phospho alpha D ribosyl transferase (EC 2.4.2.17), encoded by unknown gene and PP_4890.
- H2O + Phosphoribosyl-ATP => PPi + 2 H+ + Phosphoribosyl-AMP in the cytosol_0. Phosphoribosyl-ATP pyrophosphohydrolase (EC 3.6.1.31), encoded by PP_5015 and (PP_3320 or PP_5014).
- H2O + Phosphoribosyl-AMP <=> phosphoribosylformiminoaicar-phosphate in the cytosol_0. 1-(5-phospho-D-ribosyl)-AMP 1,6-hydrolase (EC 3.5.4.19), encoded by (PP_5015 and (PP_3320 or PP_5014)) or PP_1257.
- H+ + phosphoribosylformiminoaicar-phosphate <=> phosphoribulosylformimino-AICAR-phosphate in the cytosol_0. N 5 Phospho D ribosylformimino 5 amino 1 5 phospho D ribosyl 4 imidazolecarboxamide ketol isomerase (EC 5.3.1.16), encoded by PP_0292.
- L-Glutamine + phosphoribulosylformimino-AICAR-phosphate => L-Glutamate + 2 H+ + D-erythro-imidazol-glycerol-phosphate + AICAR in the cytosol_0. Imidazole-glycerol-3-phosphate synthase (EC 2.4.2.-, 4.1.3.-, 4.3.2.10), encoded by unknown gene and PP_0290.
- D-erythro-imidazol-glycerol-phosphate => H2O + imidazole acetol-phosphate in the cytosol_0. D-erythro-1-(Imidazol-4-yl)glycerol 3-phosphate hydro-lyase (EC 4.2.1.19), encoded by PP_0289.
- H2O + L-histidinol-phosphate => Phosphate + L-Histidinol in the cytosol_0. L-Histidinol-phosphate phosphohydrolase (EC 3.1.3.15), encoded by PP_3157 or PP_0059.
- NAD + L-Histidinol <=> NADH + H+ + L-Histidinal in the cytosol_0. L-Histidinol:NAD+ oxidoreductase (EC 1.1.1.23), encoded by PP_0966 or PP_0966.
- H2O + NAD + L-Histidinal => NADH + 2 H+ + L-Histidine in the cytosol_0. L-Histidinal:NAD+ oxidoreductase (EC 1.1.1.23), encoded by PP_0966 or PP_0966.
- L-Histidine => NH3 + Urocanate in the cytosol_0. L histidine ammonia lyase urocanate forming (EC 4.3.1.3), encoded by PP_5032.
- H+ + 4-Imidazolone-5-propanoate <=> H2O + Urocanate in the cytosol_0. 4,5-Dihydro-4-oxo-5-imidazolepropanoate hydro-lyase (EC 4.2.1.49), encoded by PP_5033.
- H+ + L-Histidine <=> CO2 + Histamine in the cytosol_0. L histidine carboxy lyase histamine forming (EC 4.1.1.22, 4.1.1.28), encoded by PP_1505.
- H2O + Anserine <=> beta-Alanine + 1-Methylhistidine in the cytosol_0. beta-Alanyl-N(pai)-methyl-L-histidine hydrolase (EC 3.4.13.20, 3.4.13.5), encoded by PP_3194.
- H2O + H+ + 4-Imidazolone-5-propanoate => N-Formimino-L-glutamate in the cytosol_0. 4-imidazolone-5-propanoate amidohydrolase (EC 3.5.2.7), encoded by PP_5030.
- H2O + NAD + Imidazole acetaldehyde => NADH + 2 H+ + 4-Imidazoleacetate in the cytosol_0. Imidazole acetaldehyde:NAD+ oxidoreductase (EC 1.2.1.3), encoded by PP_5120 or PP_5278 or PP_3463 or PP_3646 or PP_2680 or PP_2487 or PP_2589 or PP_0545 or PP_1948.

Genes: PP_0967, PP_5032, PP_5036, PP_4890, PP_3157, PP_0059, PP_0966, PP_5029, PP_5015, PP_3320, PP_5014, PP_1257, PP_3194, PP_0292, PP_5030, PP_0290, PP_5120, PP_5278, PP_3463, PP_3646, PP_2680, PP_2487, PP_2589, PP_0545, PP_1948, PP_4822, PP_5033, PP_1505, PP_0289, PP_0067

Subsystem: Histidine metabolism